One subsystem of AGORA2 Lachnoclostridium nov ERR1022273, a genome-scale metabolic model of Lachnoclostridium nov ERR1022273, version 2.01: 8 reactions and 6 genes.
Reactions are grouped by the subsystem they have in other AGORA2 strains.

reaction | equation | compartment | EC | gene rule | PMID
Oxaloacetate synthase, reversible | Citrate + CoA + H+ <-> Acetyl-CoA + H2O + Oxaloacetate | cytoplasm | 2.3.3.1, 2.3.3.3, 4.1.3.7 | ERR1022273.contigs.RAST.CDS.868 or ERR1022273.contigs.RAST.CDS.2365 | -
phosphoenolpyruvate carboxykinase | ATP + Oxaloacetate <-> ADP + CO2 + Phosphoenolpyruvate | cytoplasm | 4.1.1.49 | ERR1022273.contigs.RAST.CDS.1389 | -
fumarate reductase | Fumarate + Menaquinol 8 -> Menaquinone 8 + Succinate | cytoplasm | 1.3.99.1 | unknown genes and ERR1022273.contigs.RAST.CDS.1553 and unknown genes | -
succinate dehydrogenase | FAD + Succinate <-> FADH2 + Fumarate | cytoplasm | 1.3.5.2 | ERR1022273.contigs.RAST.CDS.1553 | -
fumarate reductase | 2-Demethylmenaquinol 8 + Fumarate -> 2-Demethylmenaquinone 8 + Succinate | cytoplasm | 1.3.99.1 | ERR1022273.contigs.RAST.CDS.1553 and unknown genes | -
succinate dehydrogenase (irreversible) | Ubiquinone-8 + Succinate -> Fumarate + Ubiquinol-8 | cytoplasm | 1.3.5.2 | ERR1022273.contigs.RAST.CDS.1553 and unknown genes | -
fumarate reductase | Fumarate + Ubiquinol-8 -> Ubiquinone-8 + Succinate | cytoplasm | 1.3.99.1 | - | -
Fumarase | Fumarate + H2O <-> L-malate | cytoplasm | 4.2.1.2 | ERR1022273.contigs.RAST.CDS.87 or ERR1022273.contigs.RAST.CDS.86 | -

Subsystem: Citric acid cycle